Arginine and Ornithine Degradation in Vibrio vulnificus YJ016
Subsystem of Vibrio vulnificus YJ016 SEED model (ModelSEED/ProjectNotebooks), a genome-scale metabolic model of Vibrio vulnificus YJ016. It holds 7 reactions and 7 genes.

reaction | equation | compartment | EC | gene rule | PMID
L-1-Pyrroline-5-carboxylate:NAD+ oxidoreductase | 2 H2O + NAD + 1-Pyrroline-5-carboxylate <-> NADH + L-Glutamate + H+ | cytosol | 1.5.1.12 | peg.4971 | -
N2-succinyl-L-ornithine:2-oxoglutarate 5-aminotransferase | 2-Oxoglutarate + N2-Succinyl-L-ornithine <-> L-Glutamate + N-Succinyl-L-glutamate 5-semialdehyde | cytosol | 2.6.1.81 | peg.3120 | -
N-succinyl-L-glutamate amidohydrolase | H2O + N-Succinyl-L-glutamate <-> L-Glutamate + Succinate | cytosol | 3.5.1.96 | peg.1547 | -
N-succinyl-L-glutamate 5-semialdehyde:NAD+ oxidoreductase | H2O + NAD + N-Succinyl-L-glutamate 5-semialdehyde <-> NADH + 2 H+ + N-Succinyl-L-glutamate | cytosol | 1.2.1.71 | peg.3118 | -
succinyl-CoA:L-arginine N2-succinyltransferase | L-Arginine + Succinyl-CoA -> CoA + H+ + N2-Succinyl-L-arginine | cytosol | 2.3.1.109 | peg.5147 | -
L-Arginine iminohydrolase | H2O + L-Arginine -> NH3 + Citrulline | cytosol | 3.5.3.6 | peg.2985 | -
L-Ornithine ammonia-lyase(cyclizing) | Ornithine -> NH3 + H+ + L-Proline | cytosol | 4.3.1.12 | peg.1631 | -

Genes: peg.3118, peg.4971, peg.3120, peg.5147, peg.1547, peg.2985, peg.1631